2702.337 (emmamglass/Gardnerella_Pangenome): Porphyrin and chlorophyll metabolism
Organism: Gardnerella vaginalis
11 reactions and 13 genes.
The model file names no subsystems; reactions are grouped by the subsystem or pathway that their identifiers have in BiGG, VMH, KEGG or MetaCyc, so a group may be only a fragment of its pathway.
Gene identifiers with a prefix, such as fpa:FPR_29210, appear to be sequence matches in KEGG and can belong to other species.

1. S-Adenosyl-L-Methionine:Cobalt-Precorrin-5B (C1)-Methyltransferase (rxn07587_c), EC 2.1.1.195
   Cobalt-precorrin 5B + S-Adenosyl-L-methionine <-> Cobalt-precorrin 6 + S-Adenosyl-homocysteine + H+  (cytosol)
   Genes: fpa:FPR_29210 or pth:PTH_0951 or fpra:CG447_11805

2. (S)-4-Amino-5-oxopentanoate 4,5-aminomutase (rxn38136_c), EC 5.4.3.8
   L-Glutamate1-semialdehyde <-> 5-Aminolevulinate  (cytosol)
   Genes: ckp:ckrop_1905

3. Coproporphyrinogen-Iii:S-Adenosyl-L-Methionine Oxidoreductase(Decarboxylating) (rxn32318_c), EC 1.3.98.3, 1.3.99.22
   CoproporphyrinogenIII + 2 S-Adenosyl-L-methionine <-> ProtoporphyrinogenIX + 2 5'-Deoxyadenosine + 2 CO2 + 2 L-Methionine  (cytosol)
   Genes: dfo:Dform_00671

4. Magnesium-protoporphyrin IX chelatase (rxn38539_c), EC 6.6.1.1
   Mg + Protoporphyrin + H2O + ATP <-> Mg-protoporphyrin IX + ADP + Phosphate + 3 H+  (cytosol)
   Genes: ssan:NX02_18490 or mka:MK0192

5. alpha-ribazole 5-phosphate phosphatase (rxn03150_c), EC 3.1.3.73
   alpha-Ribazole 5'-phosphate + H2O -> alpha-Ribazole + Phosphate  (cytosol)
   Genes: cjk:jk0669

6. rxn11665 (rxn11665_c)
   Mg-Protoporphyrin IX 13-monomethyl ester + H2O + A <-> 13(1)-Hydroxy-Mg-protoporphyrin IX 13-monomethyl ester + AH2  (cytosol)
   Genes: cyj:Cyan7822_3999

7. rxn11666 (rxn11666_c)
   13(1)-Hydroxy-Mg-protoporphyrin IX 13-monomethyl ester + A <-> 13(1)-Oxo-Mg-protoporphyrin IX 13-monomethyl ester + AH2  (cytosol)
   Genes: cyj:Cyan7822_3999

8. rxn11667 (rxn11667_c)
   13(1)-Oxo-Mg-protoporphyrin IX 13-monomethyl ester + A <-> Divinylprotochlorophyllide + AH2  (cytosol)
   Genes: cyj:Cyan7822_3999

9. adenosylcobyric acid synthase (glutamine-hydrolysing) (rxn03540_c), EC 6.3.5.10
   Adenosyl cobyrinate diamide + 4 H2O + 4 ATP + 4 L-Glutamine <-> Adenosylcobyric acid + 4 ADP + 4 Phosphate + 4 L-Glutamate + 4 H+  (cytosol)
   Genes: fpra:CG447_11875

10. Glutamate--Trna Ligase (rxn32256_c), EC 6.1.1.17, 6.1.1.24
   tRNA-Glu + ATP + L-Glutamate <-> L-Glutamyl-tRNA-Glu + PPi + AMP + H+  (cytosol)
   Genes: bast:BAST_1520 or gvh:HMPREF9231_0209

11. Anaerobic Cobalt Chelatase (rxn37661_c), EC 4.99.1.3
   Co2+ + Sirohydrochlorin <-> Cobalt-precorrin 2 + 2 H+  (cytosol)
   Genes: kal:KALB_1452

Genes: fpa:FPR_29210, pth:PTH_0951, fpra:CG447_11805, ckp:ckrop_1905, dfo:Dform_00671, ssan:NX02_18490, mka:MK0192, cjk:jk0669, bast:BAST_1520, gvh:HMPREF9231_0209, cyj:Cyan7822_3999, fpra:CG447_11875, kal:KALB_1452